Cardiolipin Biosynthesis CL(16:1(9Z)/20:2(11Z,14Z)/16:0/20:2(11Z,14Z)) (SMP0210601)

Organism: Homo sapiens
Category: Metabolic

Description
Cardiolipin (CL) is an important component of the inner mitochondrial membrane where it constitutes about 20% of the total lipid composition. It is essential for the optimal function of numerous enzymes that are involved in mitochondrial energy metabolism (Wikipedia). Cardiolipin biosynthesis occurs mainly in the mitochondria, but there also exists an alternative synthesis route for CDP-diacylglycerol that takes place in the endoplasmic reticulum. This second route may supplement this pathway. All membrane-localized enzymes are coloured dark green in the image. First, dihydroxyacetone phosphate (or glycerone phosphate) from glycolysis is used by the cytosolic enzyme glycerol-3-phosphate dehydrogenase [NAD(+)] to synthesize sn-glycerol 3-phosphate. Second, the mitochondrial outer membrane enzyme glycerol-3-phosphate acyltransferase esterifies an acyl-group to the sn-1 position of sn-glycerol 3-phosphate to form 1-acyl-sn-glycerol 3-phosphate (lysophosphatidic acid or LPA). Third, the enzyme 1-acyl-sn-glycerol-3-phosphate acyltransferase converts LPA into phosphatidic acid (PA or 1,2-diacyl-sn-glycerol 3-phosphate) by esterifying an acyl-group to the sn-2 position of the glycerol backbone. PA is then transferred to the inner mitochondrial membrane to continue cardiolipin synthesis. Fourth, magnesium-dependent phosphatidate cytidylyltransferase catalyzes the conversion of PA into CDP-diacylglycerol. Fifth, CDP-diacylglycerol--glycerol-3-phosphate 3-phosphatidyltransferase synthesizes phosphatidylglycerophosphate (PGP). Sixth, phosphatidylglycerophosphatase and protein-tyrosine phosphatase dephosphorylates PGP to form phosphatidylglycerol (PG). Last, cardiolipin synthase catalyzes the synthesis of cardiolipin by transferring a phosphatidyl group from a second CDP-diacylglycerol to PG. It requires a divalent metal cation cofactor.

Reactions among these elements
1. Dihydroxyacetone phosphate + NADH => Glycerol 3-phosphate + NAD; catalysed by Glycerol-3-phosphate dehydrogenase [NAD(+)], cytoplasmic (GPD1)
2. LysoPA(16:1(9Z)/0:0) + Eicosadienoyl-CoA => Coenzyme A + PA(16:1(9Z)/20:2(11Z,14Z)); catalysed by 1-Acyl-sn-glycerol-3-phosphate acyltransferase epsilon

Proteins
Glycerol-3-phosphate dehydrogenase [NAD(+)], cytoplasmic (GPD1, P21695); 1-Acyl-sn-glycerol-3-phosphate acyltransferase epsilon (AGPAT5, Q9NUQ2); Phosphatidate cytidylyltransferase 2 (CDS2, O95674); CDP-diacylglycerol--glycerol-3-phosphate 3-phosphatidyltransferase, mitochondrial (PGS1, Q32NB8); Phosphatidylglycerophosphatase and protein-tyrosine phosphatase 1 (PTPMT1, Q8WUK0); Cardiolipin synthase (CRLS1, Q9UJA2); Glycerol-3-phosphate acyltransferase

Genes in the diagram
GPAM

Metabolites
Coenzyme A; Cytidine monophosphate; Cytidine triphosphate; Dihydroxyacetone phosphate; Eicosadienoyl-CoA; Glycerol 3-phosphate; Hydrogen Ion; LysoPA(16:1(9Z)/0:0); NAD; NADH; PA(16:1(9Z)/20:2(11Z,14Z)); PG(16:0/16:0); Phosphate; Pyrophosphate; Water

References
PMID 16678169, PMID 21173190, PMID 22409430, PMID 16460752, PMID 24549054, PMID 7772607, PMID 14702039, PMID 17974005